One subsystem of Path2Models BMID000000142034, a genome-scale metabolic model of Pseudomonas putida (strain W619): 6 reactions and 8 genes.
The model assigns no subsystems; reactions are grouped by the KEGG pathway of their KEGG reaction, so a group may be only a fragment of its pathway. Arrows are two-way because the pipeline did not curate directions.

1. Phosphonoacetate phosphonohydrolase, EC 3.11.1.2
   H2O + hydrogen phosphonatoacetate(2-) <-> H(+) + acetate + phosphate  (intracellular)
   Genes: PputW619_4499
   KEGG R00318

2. acetyl-CoA:demethylphosphinothricin N-acetyltransferase, EC 2.3.1.-
   H(+) + CoA + N-acetyl demethylphosphinothricin <-> acetyl-CoA(4-) + demethyl-phosphinothricin  (intracellular)
   Genes: PputW619_4638
   KEGG R08871

3. (2-Aminoethyl)phosphonate:pyruvate aminotransferase, EC 2.6.1.37
   (2-aminoethyl)phosphonic acid zwitterion + pyruvate <-> L-alanine zwitterion + phosphonoacetaldehyde  (intracellular)
   Genes: PputW619_3461 or MetaCyc_GHHJ_3512_MONOMER
   KEGG R04152

4. 2-Phosphonoacetaldehyde phosphonohydrolase, EC 3.11.1.1
   H2O + phosphonoacetaldehyde <-> H(+) + acetaldehyde + phosphate  (intracellular)
   Genes: PputW619_3462 or MetaCyc_GHHJ_3513_MONOMER
   KEGG R00747

5. 1-carboxyvinyl carboxyphosphonate phosphorylmutase, EC 2.7.8.23
   1-carboxylatovinyl carboxylatophosphonate(3-) <-> carboxyphosphinopyruvate  (intracellular)
   Genes: MetaCyc_GHHJ_1040_MONOMER or MetaCyc_GHHJ_4169_MONOMER
   KEGG R08868

6. carboxyphosphonopyruvate carboxy-lyase, EC 2.7.8.23
   H(+) + carboxyphosphinopyruvate <-> CO(2) + 3-[hydroxy(oxido)phosphoranyl]pyruvate(2-)  (intracellular)
   Genes: MetaCyc_GHHJ_1040_MONOMER or MetaCyc_GHHJ_4169_MONOMER
   KEGG R08869

Genes: PputW619_4499, PputW619_3462, MetaCyc_GHHJ_3513_MONOMER, PputW619_4638, PputW619_3461, MetaCyc_GHHJ_3512_MONOMER, MetaCyc_GHHJ_1040_MONOMER, MetaCyc_GHHJ_4169_MONOMER

Subsystem: Phosphonate and phosphinate metabolism